Carbon fixation pathways in prokaryotes in Puniceispirillum marinum (strain IMCC1322)
Subsystem of Path2Models BMID000000140445, a genome-scale metabolic model of Puniceispirillum marinum (strain IMCC1322). It holds 33 reactions and 71 genes.
The model assigns no subsystems; reactions are grouped by the KEGG pathway of their KEGG reaction, so a group may be only a fragment of its pathway. Arrows are two-way because the pipeline did not curate directions.

1. Succinate:CoA ligase (ADP-forming), EC 6.2.1.4, 6.2.1.5
   ADP + phosphate + succinyl-CoA(5-) ⇌ CoA + succinate(2-) + ATP  (intracellular)
   Genes: SAR116_1832 or SAR116_1833

2. Succinate:(acceptor) oxidoreductase, EC 1.3.5.1, 1.3.99.1
   H(+) + succinate(2-) + FAD ⇌ H(+) + FADH2 + fumarate(2-)  (intracellular)
   Genes: SAR116_1826 or SAR116_1827 or SAR116_1828 or SAR116_1829

3. (S)-malate hydro-lyase (fumarate-forming), EC 4.2.1.2
   H2O + fumarate(2-) ⇌ (S)-malate  (intracellular)
   Genes: SAR116_0723 or MetaCyc_GI1I_737_MONOMER

4. (S)-malate:NAD+ oxidoreductase, EC 1.1.1.299, 1.1.1.37, 1.1.1.38
   H(+) + NADH(2-) + oxaloacetate ⇌ NAD(+) + (S)-malate  (intracellular)
   Genes: SAR116_1831 or MetaCyc_GI1I_1855_MONOMER

5. succinyl-CoA:malate CoA-transferase, EC 2.8.3.-
   succinyl-CoA(5-) + (S)-malate ⇌ (S)-malyl-CoA + succinate(2-)  (intracellular)
   Genes: SAR116_1832 or SAR116_1833

6. (3S)-3-carboxy-3-hydroxypropanoyl-CoA glyoxylate-lyase (acetyl-CoA-forming), EC 4.1.3.24
   acetyl-CoA(4-) + glyoxylate ⇌ (S)-malyl-CoA  (intracellular)
   Genes: MetaCyc_GI1I_889_MONOMER

7. (S)-3-Hydroxybutanoyl-CoA:NAD+ oxidoreductase, EC 1.1.1.157, 1.1.1.211, 1.1.1.35
   H(+) + NADH(2-) + acetoacetyl-CoA(4-) ⇌ (S)-3-hydroxybutanoyl-CoA(4-) + NAD(+)  (intracellular)
   Genes: SAR116_0556 or SAR116_1179

8. (S)-3-Hydroxybutanoyl-CoA hydro-lyase, EC 4.2.1.-, 4.2.1.116, 4.2.1.17, 4.2.1.55
   H2O + crotonoyl-CoA(4-) ⇌ (S)-3-hydroxybutanoyl-CoA(4-)  (intracellular)
   Genes: SAR116_0556

9. 5-methyltetrahydrofolate:NAD+ oxidoreductase, EC 1.5.1.20
   H(+) + NADH(2-) + (6R)-5,10-methylenetetrahydrofolate ⇌ 5-methyltetrahydrofolate(2-) + NAD(+)  (intracellular)
   Genes: SAR116_1082 or SAR116_1084 or MetaCyc_GI1I_1097_MONOMER or MetaCyc_GI1I_1099_MONOMER

10. isocitrate hydro-lyase (cis-aconitate-forming), EC 4.2.1.3
   H2O + cis-aconitate(3-) ⇌ isocitrate(3-)  (intracellular)
   Genes: SAR116_1075

11. Isocitrate:NADP+ oxidoreductase (decarboxylating), EC 1.1.1.42
   CO(2) + 2-oxoglutarate + NADPH ⇌ NADP(+) + isocitrate(3-)  (intracellular)
   Genes: SAR116_0090

12. 3-oxopropanoate:NADP+ oxidoreductase (CoA-malonylating), EC 1.2.1.-, 1.2.1.18, 1.2.1.75
   H(+) + malonyl-CoA(5-) + NADPH ⇌ CoA + 3-oxopropanoate + NADP(+)  (intracellular)
   Genes: SAR116_1384

13. 5,10-methylenetetrahydrofolate:NADP+ oxidoreductase, EC 1.5.1.5
   (6R)-5,10-methylenetetrahydrofolate + NADP(+) ⇌ (6R)-5,10-methenyltetrahydrofolate + NADPH  (intracellular)
   Genes: SAR116_1873 or SAR116_2027 or MetaCyc_GI1I_1897_MONOMER

14. 5,10-Methenyltetrahydrofolate 5-hydrolase (decyclizing), EC 3.5.4.9, 6.3.4.3
   H2O + (6R)-5,10-methenyltetrahydrofolate ⇌ H(+) + 10-formyltetrahydrofolate(2-)  (intracellular)
   Genes: SAR116_1873 or SAR116_2027 or MetaCyc_GI1I_2056_MONOMER

15. Formate:tetrahydrofolate ligase (ADP-forming), EC 3.5.4.9, 6.3.4.3
   ATP + formate + (6S)-5,6,7,8-tetrahydrofolate ⇌ 10-formyltetrahydrofolate(2-) + ADP + phosphate  (intracellular)
   Genes: SAR116_2113 or SAR116_0627 or SAR116_1095 or MetaCyc_GI1I_359_MONOMER or MetaCyc_GI1I_413_MONOMER or MetaCyc_GI1I_414_MONOMER or MetaCyc_GI1I_2038_MONOMER or MetaCyc_GI1I_2142_MONOMER

16. formate:NADP+ oxidoreductase, EC 1.2.1.2, 1.2.1.43
   formate + NADP(+) ⇌ CO(2) + NADPH  (intracellular)
   Genes: SAR116_0082

17. phosphate:oxaloacetate carboxy-lyase (adding phosphate;phosphoenolpyruvate-forming), EC 4.1.1.31
   H(+) + oxaloacetate + phosphate ⇌ CO(2) + H2O + phosphoenolpyruvate  (intracellular)
   Genes: SAR116_0912

18. carbon-monoxide,water:ferredoxin oxidoreductase, EC 1.2.7.4
   CO(2) + reduced ferredoxin ⇌ oxidized ferredoxin + H2O + carbon monoxide(1+)  (intracellular)
   Genes: SAR116_1386 or SAR116_1387 or SAR116_2163 or SAR116_2165

19. pyruvate:ferredoxin 2-oxidoreductase (CoA-acetylating), EC 1.2.7.-, 1.2.7.1
   H(+) + CO(2) + reduced ferredoxin + acetyl-CoA(4-) ⇌ CoA + oxidized ferredoxin + pyruvate  (intracellular)
   Genes: SAR116_0205 or SAR116_0206 or SAR116_0207 or SAR116_0208 or SAR116_1836

20. 2-oxoglutarate:ferredoxin oxidoreductase (decarboxylating), EC 1.2.7.3
   2 H(+) + CO(2) + 2 reduced ferredoxin + succinyl-CoA(5-) ⇌ CoA + 2 oxidized ferredoxin + 2-oxoglutarate  (intracellular)
   Genes: SAR116_0208 or SAR116_1834 or SAR116_1835 or SAR116_1836

21. ATP:pyruvate,phosphate phosphotransferase, EC 2.7.9.1
   pyruvate + ATP + phosphate ⇌ H(+) + diphosphate(3-) + AMP + phosphoenolpyruvate  (intracellular)
   Genes: SAR116_2277 or MetaCyc_GI1I_11_MONOMER or MetaCyc_GI1I_2307_MONOMER

22. ATP:pyruvate,water phosphotransferase, EC 2.7.9.2
   H2O + pyruvate + ATP ⇌ 2 H(+) + AMP + phosphoenolpyruvate + phosphate  (intracellular)
   Genes: SAR116_1437 or MetaCyc_GI1I_763_MONOMER or MetaCyc_GI1I_2428_MONOMER

23. Acetate:CoA ligase (AMP-forming), EC 6.2.1.1
   diphosphate(3-) + AMP + acetyl-CoA(4-) ⇌ CoA + acetate + ATP  (intracellular)
   Genes: SAR116_1878 or MetaCyc_GI1I_1902_MONOMER

24. ATP:acetate phosphotransferase, EC 2.7.2.1, 2.7.2.15
   acetyl phosphate(2-) + ADP ⇌ acetate + ATP  (intracellular)
   Genes: MetaCyc_GI1I_1355_MONOMER

25. citrate hydro-lyase (cis-aconitate-forming), EC 4.2.1.3, 4.2.1.4
   H2O + cis-aconitate(3-) ⇌ citrate  (intracellular)
   Genes: SAR116_1075 or MetaCyc_GI1I_1090_MONOMER

26. acetyl-CoA:oxaloacetate C-acetyltransferase [(pro-S)-carboxymethyl-forming, ADP-phosphorylating], EC 2.3.3.8, 4.1.3.6
   CoA + citrate + ATP ⇌ acetyl-CoA(4-) + oxaloacetate + ADP + phosphate  (intracellular)
   Genes: SAR116_0504 or SAR116_0875

27. Acetyl-CoA:acetyl-CoA C-acetyltransferase, EC 2.3.1.16, 2.3.1.9
   CoA + acetoacetyl-CoA(4-) ⇌ 2 acetyl-CoA(4-)  (intracellular)
   Genes: SAR116_0063

28. acetyl-CoA:phosphate acetyltransferase, EC 2.3.1.8
   CoA + acetyl phosphate(2-) ⇌ acetyl-CoA(4-) + phosphate  (intracellular)
   Genes: SAR116_2025 or MetaCyc_GI1I_266_MONOMER or MetaCyc_GI1I_2054_MONOMER or MetaCyc_GI1I_2069_MONOMER

29. Acetyl-CoA:carbon-dioxide ligase (ADP-forming), EC 6.4.1.2
   H(+) + malonyl-CoA(5-) + ADP + phosphate ⇌ acetyl-CoA(4-) + ATP + bicarbonate  (intracellular)
   Genes: SAR116_1039 or SAR116_1040 or SAR116_1258 or SAR116_1774 or SAR116_1916

30. (R)-Methylmalonyl-CoA CoA-carbonylmutase, EC 5.4.99.2
   succinyl-CoA(5-) ⇌ (R)-methylmalonyl-CoA(5-)  (intracellular)
   Genes: SAR116_1400 or SAR116_1401

31. Methylmalonyl-CoA epimerase, EC 5.1.99.1
   (R)-methylmalonyl-CoA(5-) ⇌ (S)-methylmalonyl-CoA(5-)  (intracellular)
   Genes: SAR116_0158

32. 3-Hydroxypropionyl-CoA hydro-lyase, EC 4.2.1.116, 4.2.1.17
   H2O + acryloyl-CoA(4-) ⇌ 3-hydroxypropanoyl-CoA(4-)  (intracellular)
   Genes: SAR116_0556

33. (3S)-citramalyl-CoA hydro-lyase (mesaconyl-C4-CoA-forming)
   (3S)-citramalyl-CoA(5-) ⇌ mesaconyl-C4-CoA + H2O  (intracellular)
   Genes: SAR116_0876